One subsystem of Path2Models BMID000000141168, a genome-scale metabolic model of Acidithiobacillus caldus (strain SM-1): 6 reactions and 10 genes.
The model assigns no subsystems; reactions are grouped by the KEGG pathway of their KEGG reaction, so a group may be only a fragment of its pathway. Arrows are two-way because the pipeline did not curate directions.

reaction | equation | compartment | EC | gene rule | PMID
S-adenosylmethioninamine:spermidine 3-aminopropyltransferase | H(+) + 5'-S-methyl-5'-thioadenosine + spermine(4+) ⇌ spermidine(3+) + S-adenosylmethioninaminium | intracellular | 2.5.1.16, 2.5.1.22 | speE [Atc_2702] or MetaCyc_GJBS_2747_MONOMER | -
L-Alanine:3-oxopropanoate aminotransferase | 3-oxopropanoate + L-alanine zwitterion ⇌ beta-alanine zwitterion + pyruvate | intracellular | 2.6.1.18 | aptA [Atc_m210] or MetaCyc_GJBS_3144_MONOMER | -
(R)-Pantoate:beta-alanine ligase (AMP-forming) | H(+) + diphosphate(3-) + AMP + (R)-pantothenate ⇌ beta-alanine zwitterion + ATP + (R)-pantoate | intracellular | 6.3.2.1 | panC [Atc_1508] or MetaCyc_GJBS_1532_MONOMER | -
L-aspartate 1-carboxy-lyase (beta-alanine-forming) | H(+) + L-aspartate(1-) ⇌ CO(2) + beta-alanine zwitterion | intracellular | 4.1.1.11, 4.1.1.15 | gad [Atc_1674] or panD [Atc_2718] or MetaCyc_GJBS_2763_MONOMER | -
beta-alanine:2-oxoglutarate aminotransferase | 3-oxopropanoate + L-glutamate ⇌ beta-alanine zwitterion + 2-oxoglutarate | intracellular | 2.6.1.19, 2.6.1.55 | aptA [Atc_m210] | -
3-Oxopropanoate:NAD+ oxidoreductase (decarboxylating, CoA-acetylating) | CoA + 3-oxopropanoate + NAD(+) ⇌ NADH(2-) + CO(2) + acetyl-CoA(4-) | intracellular | 1.2.1.-, 1.2.1.18, 1.2.1.27 | MetaCyc_GJBS_963_MONOMER | -

Subsystem: beta-Alanine metabolism